One subsystem of SRR9206394.asm1 (Gibbons-Lab/2021_microbiome_course_data), a genome-scale metabolic model of an organism or community that the file does not name: 27 reactions and 39 genes.
The model file names no subsystems; reactions are grouped by the subsystem or pathway that their identifiers have in BiGG, VMH, KEGG or MetaCyc, so a group may be only a fragment of its pathway.

- ADP [cytosol] + 4 H+ [periplasm] + Phosphate [cytosol] <=> ATP [cytosol] + H2O [cytosol] + 3 H+ [cytosol]. ATP synthase (four protons for one ATP) (periplasm) (EC 3.6.3.14), encoded by (k141_95_190 and k141_95_197) or (k141_95_197 and k141_95_198) or (k141_95_190 and k141_95_193 and k141_95_197) or (k141_95_190 and k141_95_193 and k141_95_195 and k141_95_197).
- ATP [cytosol] + Calcium [extracellular space] + H2O [cytosol] => ADP [cytosol] + Calcium [cytosol] + H+ [cytosol] + Phosphate [cytosol]. Calcium transport via ABC system (EC 3.6.3.8), encoded by k141_56_15 or k141_97_11.
- 2 Ferricytochrome c C42H52FeN8O6S2 [cytosol] + 2 H+ [cytosol] + Ubiquinol-8 [cytosol] => 2 Ferrocytochrome c C42H53FeN8O6S2 [cytosol] + 2 H+ [periplasm] + Ubiquinone-8 [cytosol]. Ubiquinol   cytochrome c reductase, no gene assigned.
- 2 H+ [cytosol] + 0.5 O2 [cytosol] + Ubiquinol-8 [cytosol] => H2O [cytosol] + 2 H+ [extracellular space] + Ubiquinone-8 [cytosol]. Cytochrome oxidase bd (ubiquinol-8: 2 protons), encoded by k141_54_11.
- 2 H+ [cytosol] + 0.5 O2 [cytosol] + Ubiquinol-8 [cytosol] => H2O [cytosol] + 2 H+ [periplasm] + Ubiquinone-8 [cytosol]. Cytochrome oxidase bd (ubiquinol-8: 2 protons) (periplasm), encoded by k141_54_11.
- Hydrogen [cytosol] + 2 H+ [cytosol] + Ubiquinone-8 [cytosol] => 2 H+ [periplasm] + Ubiquinol-8 [cytosol]. Hydrogenase (ubiquinone-8: 2 protons) (periplasm), encoded by k141_9_40.
- D-Lactate + Ubiquinone-8 => Pyruvate + Ubiquinol-8 in the cytosol. D-lactate dehydrogenase, encoded by k141_66_31.
- H2O + Pyruvate + Ubiquinone-8 => Acetate + CO2 + Ubiquinol-8 in the cytosol. Pyruvate oxidase, encoded by k141_98_42.
- L-Lactate + Ubiquinone-8 => Pyruvate + Ubiquinol-8 in the cytosol. L-Lactate dehydrogenase (ubiquinone) (EC 1.1.2.3), encoded by k141_85_145.
- 4 H+ [cytosol] + NADH [cytosol] + Ubiquinone-8 [cytosol] => 3 H+ [periplasm] + NAD+ [cytosol] + Ubiquinol-8 [cytosol]. NADH dehydrogenase (ubiquinone-8 & 3 protons) (periplasm) (EC 1.6.5.3), encoded by (k141_9_34 and k141_9_36 and k141_9_38 and k141_9_39 and k141_9_40 and k141_9_41) or (k141_9_32 and k141_9_34 and k141_9_35 and k141_9_36 and k141_9_39 and k141_9_40 and k141_9_41) or (k141_9_32 and k141_9_34 and k141_9_36 and k141_9_38 and k141_9_39 and k141_9_40 and k141_9_41).
- 2-Demethylmenaquinone 8 [cytosol] + 4 H+ [cytosol] + NADH [cytosol] => 2-Demethylmenaquinol 8 [cytosol] + 3 H+ [periplasm] + NAD+ [cytosol]. NADH dehydrogenase (demethylmenaquinone-8 & 3 protons) (periplasm) (EC 1.6.5.3), encoded by (k141_9_34 and k141_9_36 and k141_9_38 and k141_9_39 and k141_9_40 and k141_9_41) or (k141_9_32 and k141_9_34 and k141_9_36 and k141_9_38 and k141_9_39 and k141_9_40 and k141_9_41).
- H+ + NADH + Ubiquinone-8 => NAD+ + Ubiquinol-8 in the cytosol. NADH dehydrogenase (ubiquinone-8 ), encoded by k141_34_60 or k141_9_32 or (k141_9_33 and k141_9_34 and k141_9_36 and k141_9_38 and k141_9_39 and k141_9_40).
- 2-Demethylmenaquinone 8 + H+ + NADH => 2-Demethylmenaquinol 8 + NAD+ in the cytosol. NADH dehydrogenase (demethylmenaquinone-8 & 0 protons), encoded by k141_34_60 or (k141_9_34 and k141_9_38 and k141_9_39 and k141_9_40 and k141_9_41) or (k141_9_33 and k141_9_34 and k141_9_36 and k141_9_38 and k141_9_39 and k141_9_40).
- NAD+ + NADPH => NADH + NADP+ in the cytosol. NAD transhydrogenase (EC 1.6.1.1, 1.6.1.2, 1.6.1.3), encoded by k141_71_109 or k141_71_124.
- 5 H+ + 3 NADH + Nitrite => 2 H2O + 3 NAD+ + Ammonium in the cytosol. Nitrite Reductase (NADH) (EC 1.7.1.15, 1.7.1.4), encoded by k141_99_215.
- ATP + Phosphate => ADP + Diphosphate in the cytosol. Polyphosphate kinase, encoded by k141_51_165 or k141_85_264 or k141_98_57.
- ATP + Diphosphate => ADP + Inorganic triphosphate in the cytosol. Polyphosphate kinase, encoded by k141_51_165 or k141_85_264 or k141_98_57.
- 2 O2 + Ubiquinol-8 => 2 H+ + 2 Superoxide anion + Ubiquinone-8 in the cytosol. Quinol monooxygenase (Ubiquinol-8), no gene assigned.
- FADH2 + Ubiquinone-8 => FAD + Ubiquinol-8 in the cytosol. Succinate dehyrdogenase, encoded by k141_98_27.
- Ubiquinone-8 + Succinate => Fumarate + Ubiquinol-8 in the cytosol. Succinate dehydrogenase (irreversible), encoded by k141_23_75 or (k141_23_18 and k141_23_75).
- 2 H+ [periplasm] + NADH [cytosol] + NADP+ [cytosol] => 2 H+ [cytosol] + NAD+ [cytosol] + NADPH [cytosol]. NAD(P) transhydrogenase (periplasm) (EC 1.6.1.1), encoded by k141_71_109.
- H+ + NADPH + Oxidized thioredoxin => NADP+ + Reduced thioredoxin in the cytosol. Thioredoxin reductase (NADPH) (EC 1.6.4.5, 1.8.1.9), encoded by k141_100_221 or k141_51_191 or k141_64_5 or k141_93_92 or k141_99_120 or (k141_100_221 and k141_64_5) or (k141_100_221 and k141_99_120) or (k141_100_221 and k141_93_77 and k141_99_120).
- 2 H+ [cytosol] + Menaquinol 8 [cytosol] + 0.5 O2 [cytosol] => H2O [cytosol] + 2 H+ [periplasm] + Menaquinone 8 [cytosol]. Cytochrome oxidase bd (menaquinol-8: 2 protons) (periplasm), encoded by k141_54_11 or (k141_54_11 and k141_64_95 and k141_95_140).
- L-Lactate + Menaquinone 8 => Menaquinol 8 + Pyruvate in the cytosol. L-Lactate dehydrogenase (menaquinone) (EC 1.1.2.3), encoded by k141_85_145.
- H+ + Menaquinone 8 + NADH => Menaquinol 8 + NAD+ in the cytosol. NADH dehydrogenase (menaquinone-8 & 0 protons), encoded by k141_34_60 or (k141_9_34 and k141_9_38 and k141_9_39 and k141_9_40 and k141_9_41) or (k141_9_33 and k141_9_34 and k141_9_36 and k141_9_38 and k141_9_39 and k141_9_40).
- 4 H+ [cytosol] + Menaquinone 8 [cytosol] + NADH [cytosol] => 3 H+ [periplasm] + Menaquinol 8 [cytosol] + NAD+ [cytosol]. NADH dehydrogenase (menaquinone-8 & 3 protons) (periplasm) (EC 1.6.5.3), encoded by (k141_9_34 and k141_9_36 and k141_9_38 and k141_9_39 and k141_9_40 and k141_9_41) or (k141_9_32 and k141_9_34 and k141_9_36 and k141_9_38 and k141_9_39 and k141_9_40 and k141_9_41).
- H+ + Menaquinone 8 + NADPH => Menaquinol 8 + NADP+ in the cytosol. NADPH Quinone Reductase (Menaquinone-8), encoded by k141_100_245.

Subsystem: Oxidative Phosphorylation